iQY1018 (faepimnipa/GEMs_bacteria): Lysine degradation
Organism: an organism or community that the file does not name
5 reactions and 8 genes.
The model file names no subsystems; reactions are grouped by the subsystem or pathway that their identifiers have in BiGG, VMH, KEGG or MetaCyc, so a group may be only a fragment of its pathway.

1. Butanoyl-CoA:(acceptor) 2,3-oxidoreductase (rxn00868), EC 1.3.99.2
   NADH + H+ + Crotonyl-CoA -> NAD + Butyryl-CoA  (cytosol)
   Genes: PST_1640 or PST_0606 or PST_1922 or PST_1917
   KEGG R01171; MetaNetX MNXR95305

2. L-Lysine carboxy-lyase (rxn00322), EC 4.1.1.18
   L-Lysine + H+ -> CO2 + Cadaverine  (cytosol)
   Genes: PST_0994 or PST_2250
   Rhea 22355; KEGG R00462; MetaNetX MNXR101256

3. 5-Aminopentanoate:2-oxoglutarate aminotransferase (rxn01631), EC 2.6.1.48
   2-Oxoglutarate + 5-Aminopentanoate <-> L-Glutamate + 5-Oxopentanoate  (cytosol)
   Genes: PST_0741
   Rhea 10215; KEGG R02274; MetaNetX MNXR95904

4. glutarate-semialdehyde:NAD+ oxidoreductase (rxn01729), EC 1.2.1.20
   H2O + NAD + 5-Oxopentanoate -> NADH + 2 H+ + Glutarate  (cytosol)
   Genes: PST_0096
   Rhea 12067; KEGG R02401; MetaNetX MNXR102248

5. 6-Amino-2-oxohexanoate cyclation (rxn02916)
   2-Oxo-6-aminocaproate -> H2O + delta1-Piperideine-2-carboxylate  (cytosol)
   Rhea 31070; KEGG R04175; MetaNetX MNXR95853